Organism: Homo sapiens
Category: Metabolite Pathway / Metabolic

Description
A triglyceride (TG, triacylglycerol, TAG, or triacylglyceride) is an ester derived from glycerol and three fatty acids. Triglycerides are the main constituents of body fat in humans and other animals, as well as vegetable fat. They are also present in the blood to enable the bidirectional transference of adipose fat and blood glucose from the liver, and are a major component of human skin oils. (Wikipedia) De novo biosynthesis of triglycerides is also known as the phosphatidic acid pathway, and it is mainly associated with the liver and adipose tissue. All membrane-localized enzymes are coloured dark green in the image. First, dihydroxyacetone phosphate (or glycerone phosphate) from glycolysis is used by the cytosolic enzyme glycerol-3-phosphate dehydrogenase [NAD(+)] to synthesize sn-glycerol 3-phosphate. Second, the mitochondrial outer membrane enzyme glycerol-3-phosphate acyltransferase esterifies an acyl-group to the sn-1 position of sn-glycerol 3-phosphate to form 1-acyl-sn-glycerol 3-phosphate (lysophosphatidic acid or LPA). The next three steps are localized to the endoplasmic reticulum membrane. The enzyme 1-acyl-sn-glycerol-3-phosphate acyltransferase converts LPA into phosphatidic acid (1,2-diacyl-sn-glycerol 3-phosphate) by esterifying an acyl-group to the sn-2 position of the glycerol backbone. Next, magnesium-dependent phosphatidate phosphatase catalyzes the conversion of phosphatidic acid into diacylglycerol. Last, the enzyme diacylglycerol O-acyltransferase synthesizes triacylglycerol from diacylglycerol and a fatty acyl-CoA.

Steps
1. NADH + Dihydroxyacetone phosphate + Hydrogen Ion => NAD + Glycerol 3-phosphate; catalysed by Glycerol-3-phosphate dehydrogenase [NAD(+)], cytoplasmic (GPD1)
2. alpha-Linolenoyl-CoA + Glycerol 3-phosphate => Coenzyme A + LPA(18:3(9Z,12Z,15Z)/0:0); catalysed by Glycerol-3-phosphate acyltransferase 1, mitochondrial (GPAM)
3. Docosanoyl-CoA + LPA(18:3(9Z,12Z,15Z)/0:0) => Coenzyme A + PA(18:3(9Z,12Z,15Z)/22:0); catalysed by 1-acyl-sn-glycerol-3-phosphate acyltransferase alpha (AGPAT1)
4. Water + PA(18:3(9Z,12Z,15Z)/22:0) => DG(18:3(9Z,12Z,15Z)/22:0/0:0) + Phosphate; catalysed by Phosphatidate phosphatase LPIN1 (LPIN1)
5. Docosahexaenoyl-CoA + DG(18:3(9Z,12Z,15Z)/22:0/0:0) => Coenzyme A + TG(18:3(9Z,12Z,15Z)/22:0/22:6(4Z,7Z,10Z,13Z,16Z,19Z)); catalysed by Diacylglycerol O-acyltransferase 1 (DGAT1)

Linked pathways
Glycolysis via Dihydroxyacetone phosphate

Proteins
Glycerol-3-phosphate acyltransferase 1, mitochondrial (GPAM, Q9HCL2); Glycerol-3-phosphate dehydrogenase [NAD(+)], cytoplasmic (GPD1, P21695); 1-acyl-sn-glycerol-3-phosphate acyltransferase alpha (AGPAT1, Q99943); Diacylglycerol O-acyltransferase 1 (DGAT1, O75907); Phosphatidate phosphatase LPIN1 (LPIN1, Q14693)

Metabolites
Coenzyme A; DG(18:3(9Z,12Z,15Z)/22:0/0:0); Dihydroxyacetone phosphate; Docosahexaenoyl-CoA; Docosanoyl-CoA; Glycerol 3-phosphate; Hydrogen Ion; LPA(18:3(9Z,12Z,15Z)/0:0); NAD; NADH; PA(18:3(9Z,12Z,15Z)/22:0); Phosphate; TG(18:3(9Z,12Z,15Z)/22:0/22:6(4Z,7Z,10Z,13Z,16Z,19Z)); Water; alpha-Linolenoyl-CoA

References
PMID 18238778, PMID 21873652, PMID 16214399, PMID 8944226, PMID 24549054, PMID 7772607, PMID 14702039, PMID 17974005

Pathway: De Novo Triacylglycerol Biosynthesis TG(18:3(9Z,12Z,15Z)/22:0/22:6(4Z,7Z,10Z,13Z,16Z,19Z)) (SMP0025656, PW026531)